AGORA2 Streptococcus mutans TCI 191: Vitamin B2 metabolism
Organism: Streptococcus mutans TCI 191
6 reactions and 13 genes.

reaction | equation | compartment | EC | gene rule | PMID
FERO: Ferroxidase | 4 Fe2+ + 4 H+ + O2 → 4 Fe3+ + 2 H2O | cytosol | 1.16.3.1 | K9I_RS0102325 | -
GTPDPK: GTP diphosphokinase | ATP + GTP → AMP + Guanosine 3-diphosphate 5-triphosphate + H+ | cytosol | 2.7.6.5 | K9I_RS0108860 or (WP_019320950.1 or K9I_RS0104530 or WP_002268771.1 or K9I_RS0103980 or yjbM [WP_002262292.1] or WP_019313450.1) | -
NTD5_a: 5-Nucleotidase (dTMP) | H2O + NMN → phosphate + N-Ribosylnicotinamide | cytosol | 3.1.3.35, 3.1.3.5, 3.1.3.89 | WP_032506286.1 or K9I_RS0105290 | -
RBFK: Riboflavin Kinase | ATP + Riboflavin → ADP + FMN + H+ | cytosol | 2.7.1.26 | K9I_RS0104990 and K9I_RS0104990 | -
FMNAT: FMN Adenylyltransferase | ATP + FMN + H+ → FAD + Diphosphate | cytosol | 2.7.7.2 | K9I_RS0104990 and K9I_RS0104990 | -
FMNRx: FMN reductase | FMN + H+ + NADH → Reduced FMN + NAD+ | cytosol | 1.5.1.29 | I6L88_RS09460 [WP_002263481.1] or I6L88_RS03975 [WP_002262251.1] | -

Genes: K9I_RS0102325, K9I_RS0104990, I6L88_RS09460, I6L88_RS03975, K9I_RS0108860, WP_019320950.1, K9I_RS0104530, WP_002268771.1, K9I_RS0103980, yjbM, WP_019313450.1, WP_032506286.1, K9I_RS0105290